Cell Envelope Biosynthesis in Sphingomonas phyllosphaerae 5 2
Subsystem of EMBL GEMs Sphingomonas phyllosphaerae 5 2, a genome-scale metabolic model of Sphingomonas phyllosphaerae 5 2. It holds 122 reactions and 46 genes.
The model file names no subsystems; reactions are grouped by the subsystem or pathway that their identifiers have in BiGG, VMH, KEGG or MetaCyc, so a group may be only a fragment of its pathway.

1. 3-oxoacyl-[acyl-carrier-protein] reductase (n-C4:0) (3OAR40), EC 1.1.1.100
   Acetoacetyl-ACP + H+ + Nicotinamide adenine dinucleotide phosphate - reduced ⇌ (3R)-3-Hydroxyacyl-[acyl-carrier protein] + Nicotinamide adenine dinucleotide phosphate  (cytosol)
   Genes: WP_022685261.1 or WP_022685510.1 or WP_022685555.1 or WP_022686608.1 or WP_022686913.1 or WP_022687414.1

2. 3-hydroxyacyl-[acyl-carrier-protein] dehydratase (n-C4:0) (3HAD40), EC 4.2.1.58
   (3R)-3-Hydroxyacyl-[acyl-carrier protein] → But-2-enoyl-[acyl-carrier protein] + H2O  (cytosol)
   Genes: WP_022686436.1

3. Enoyl-[acyl-carrier-protein] reductase (NADH) (n-C4:0) (EAR40x), EC 2.3.1.-
   But-2-enoyl-[acyl-carrier protein] + H+ + Nicotinamide adenine dinucleotide - reduced → Butyryl-ACP (n-C4:0ACP) + Nicotinamide adenine dinucleotide  (cytosol)
   Genes: WP_022685230.1 or WP_022687528.1

4. 3-oxoacyl-[acyl-carrier-protein] synthase (n-C6:0) (3OAS60), EC 2.3.1.86
   Butyryl-ACP (n-C4:0ACP) + H+ + Malonyl-[acyl-carrier protein] → 3-Oxohexanoyl-[acyl-carrier protein] + Acyl carrier protein + CO2  (cytosol)
   Genes: WP_022686911.1 or WP_022688051.1

5. 3-oxoacyl-[acyl-carrier-protein] reductase (n-C6:0) (3OAR60), EC 2.3.1.86
   3-Oxohexanoyl-[acyl-carrier protein] + H+ + Nicotinamide adenine dinucleotide phosphate - reduced ⇌ (R)-3-Hydroxyhexanoyl-[acyl-carrier protein] + Nicotinamide adenine dinucleotide phosphate  (cytosol)
   Genes: WP_022685261.1 or WP_022685510.1 or WP_022685555.1 or WP_022686608.1 or WP_022686913.1 or WP_022687414.1

6. 3-hydroxyacyl-[acyl-carrier-protein] dehydratase (n-C6:0) (3HAD60), EC 4.2.1.59
   (R)-3-Hydroxyhexanoyl-[acyl-carrier protein] → H2O + Trans-Hex-2-enoyl-[acyl-carrier protein]  (cytosol)
   Genes: WP_022686436.1

7. Enoyl-[acyl-carrier-protein] reductase (NADH) (n-C6:0) (EAR60x), EC 2.3.1.-
   H+ + Nicotinamide adenine dinucleotide - reduced + Trans-Hex-2-enoyl-[acyl-carrier protein] → Hexanoyl-ACP (n-C6:0ACP) + Nicotinamide adenine dinucleotide  (cytosol)
   Genes: WP_022685230.1 or WP_022687528.1

8. 3-oxoacyl-[acyl-carrier-protein] synthase (n-C8:0) (3OAS80), EC 2.3.1.86
   H+ + Hexanoyl-ACP (n-C6:0ACP) + Malonyl-[acyl-carrier protein] → 3-Oxooctanoyl-[acyl-carrier protein] + Acyl carrier protein + CO2  (cytosol)
   Genes: WP_022686911.1 or WP_022688051.1

9. 3-oxoacyl-[acyl-carrier-protein] reductase (n-C8:0) (3OAR80), EC 2.3.1.86
   3-Oxooctanoyl-[acyl-carrier protein] + H+ + Nicotinamide adenine dinucleotide phosphate - reduced ⇌ (R)-3-Hydroxyoctanoyl-[acyl-carrier protein] + Nicotinamide adenine dinucleotide phosphate  (cytosol)
   Genes: WP_022685261.1 or WP_022685510.1 or WP_022685555.1 or WP_022686608.1 or WP_022686913.1 or WP_022687414.1

10. 3-hydroxyacyl-[acyl-carrier-protein] dehydratase (n-C8:0) (3HAD80), EC 4.2.1.59
   (R)-3-Hydroxyoctanoyl-[acyl-carrier protein] → H2O + Trans-Oct-2-enoyl-[acyl-carrier protein]  (cytosol)
   Genes: WP_022686436.1

11. Enoyl-[acyl-carrier-protein] reductase (NADH) (n-C8:0) (EAR80x), EC 2.3.1.-
   H+ + Nicotinamide adenine dinucleotide - reduced + Trans-Oct-2-enoyl-[acyl-carrier protein] → Nicotinamide adenine dinucleotide + Octanoyl-ACP (n-C8:0ACP)  (cytosol)
   Genes: WP_022685230.1 or WP_022687528.1

12. 3-oxoacyl-[acyl-carrier-protein] synthase (n-C10:0) (3OAS100), EC 2.3.1.86
   H+ + Malonyl-[acyl-carrier protein] + Octanoyl-ACP (n-C8:0ACP) → 3-Oxodecanoyl-[acyl-carrier protein] + Acyl carrier protein + CO2  (cytosol)
   Genes: WP_022686911.1 or WP_022688051.1

13. 3-oxoacyl-[acyl-carrier-protein] reductase (n-C10:0) (3OAR100), EC 2.3.1.86
   3-Oxodecanoyl-[acyl-carrier protein] + H+ + Nicotinamide adenine dinucleotide phosphate - reduced ⇌ (R)-3-Hydroxydecanoyl-[acyl-carrier protein] + Nicotinamide adenine dinucleotide phosphate  (cytosol)
   Genes: WP_022685261.1 or WP_022685510.1 or WP_022685555.1 or WP_022686608.1 or WP_022686913.1 or WP_022687414.1

14. 3-hydroxyacyl-[acyl-carrier-protein] dehydratase (n-C10:0) (3HAD100), EC 4.2.1.59
   (R)-3-Hydroxydecanoyl-[acyl-carrier protein] → H2O + Trans-Dec-2-enoyl-[acyl-carrier protein]  (cytosol)
   Genes: WP_022686436.1

15. Enoyl-[acyl-carrier-protein] reductase (NADH) (n-C10:0) (EAR100x), EC 2.3.1.-
   H+ + Nicotinamide adenine dinucleotide - reduced + Trans-Dec-2-enoyl-[acyl-carrier protein] → Decanoyl-ACP (n-C10:0ACP) + Nicotinamide adenine dinucleotide  (cytosol)
   Genes: WP_022685230.1 or WP_022687528.1

16. 3-oxoacyl-[acyl-carrier-protein] synthase (n-C12:0) (3OAS120), EC 2.3.1.86
   Decanoyl-ACP (n-C10:0ACP) + H+ + Malonyl-[acyl-carrier protein] → 3-Oxododecanoyl-[acyl-carrier protein] + Acyl carrier protein + CO2  (cytosol)
   Genes: WP_022686911.1 or WP_022688051.1

17. 3-oxoacyl-[acyl-carrier-protein] reductase (n-C12:0) (3OAR120), EC 2.3.1.86
   3-Oxododecanoyl-[acyl-carrier protein] + H+ + Nicotinamide adenine dinucleotide phosphate - reduced ⇌ (R)-3-Hydroxydodecanoyl-[acyl-carrier protein] + Nicotinamide adenine dinucleotide phosphate  (cytosol)
   Genes: WP_022685261.1 or WP_022685510.1 or WP_022685555.1 or WP_022686608.1 or WP_022686913.1 or WP_022687414.1

18. 3-hydroxyacyl-[acyl-carrier-protein] dehydratase (n-C12:0) (3HAD120), EC 4.2.1.59
   (R)-3-Hydroxydodecanoyl-[acyl-carrier protein] → H2O + Trans-Dodec-2-enoyl-[acyl-carrier protein]  (cytosol)
   Genes: WP_022686436.1

19. Enoyl-[acyl-carrier-protein] reductase (NADH) (n-C12:0) (EAR120x), EC 2.3.1.-
   H+ + Nicotinamide adenine dinucleotide - reduced + Trans-Dodec-2-enoyl-[acyl-carrier protein] → Dodecanoyl-ACP (n-C12:0ACP) + Nicotinamide adenine dinucleotide  (cytosol)
   Genes: WP_022685230.1 or WP_022687528.1

20. 3-oxoacyl-[acyl-carrier-protein] synthase (n-C14:0) (3OAS140), EC 2.3.1.86
   Dodecanoyl-ACP (n-C12:0ACP) + H+ + Malonyl-[acyl-carrier protein] → 3-Oxotetradecanoyl-[acyl-carrier protein] + Acyl carrier protein + CO2  (cytosol)
   Genes: WP_022686911.1 or WP_022688051.1

21. 3-oxoacyl-[acyl-carrier-protein] reductase (n-C14:0) (3OAR140), EC 2.3.1.86
   3-Oxotetradecanoyl-[acyl-carrier protein] + H+ + Nicotinamide adenine dinucleotide phosphate - reduced ⇌ (R)-3-Hydroxytetradecanoyl-[acyl-carrier protein] + Nicotinamide adenine dinucleotide phosphate  (cytosol)
   Genes: WP_022685261.1 or WP_022685510.1 or WP_022685555.1 or WP_022686608.1 or WP_022686913.1 or WP_022687414.1

22. 3-hydroxyacyl-[acyl-carrier-protein] dehydratase (n-C14:0) (3HAD140), EC 4.2.1.59
   (R)-3-Hydroxytetradecanoyl-[acyl-carrier protein] → H2O + Trans-Tetradec-2-enoyl-[acyl-carrier protein]  (cytosol)
   Genes: WP_022686436.1

23. Enoyl-[acyl-carrier-protein] reductase (NADH) (n-C14:0) (EAR140x), EC 2.3.1.-
   H+ + Nicotinamide adenine dinucleotide - reduced + Trans-Tetradec-2-enoyl-[acyl-carrier protein] → Myristoyl-ACP (n-C14:0ACP) + Nicotinamide adenine dinucleotide  (cytosol)
   Genes: WP_022685230.1 or WP_022687528.1

24. 3-oxoacyl-[acyl-carrier-protein] synthase (n-C16:0) (3OAS160), EC 2.3.1.86
   H+ + Malonyl-[acyl-carrier protein] + Myristoyl-ACP (n-C14:0ACP) → 3-Oxohexadecanoyl-[acyl-carrier protein] + Acyl carrier protein + CO2  (cytosol)
   Genes: WP_022686911.1 or WP_022688051.1

25. 3-oxoacyl-[acyl-carrier-protein] reductase (n-C16:0) (3OAR160), EC 2.3.1.86
   3-Oxohexadecanoyl-[acyl-carrier protein] + H+ + Nicotinamide adenine dinucleotide phosphate - reduced ⇌ R-3-hydroxypalmitoyl-[acyl-carrier protein] + Nicotinamide adenine dinucleotide phosphate  (cytosol)
   Genes: WP_022685261.1 or WP_022685510.1 or WP_022685555.1 or WP_022686608.1 or WP_022686913.1 or WP_022687414.1

26. 3-hydroxyacyl-[acyl-carrier-protein] dehydratase (n-C16:0) (3HAD160), EC 4.2.1.59
   R-3-hydroxypalmitoyl-[acyl-carrier protein] → H2O + Trans-Hexadec-2-enoyl-[acyl-carrier protein]  (cytosol)
   Genes: WP_022686436.1

27. Enoyl-[acyl-carrier-protein] reductase (NADH) (n-C16:0) (EAR160x), EC 1.3.1.9
   H+ + Nicotinamide adenine dinucleotide - reduced + Trans-Hexadec-2-enoyl-[acyl-carrier protein] → Nicotinamide adenine dinucleotide + Palmitoyl-ACP (n-C16:0ACP)  (cytosol)
   Genes: WP_022685230.1 or WP_022687528.1

28. 3-oxoacyl-[acyl-carrier-protein] synthase (n-C18:0) (3OAS180), EC 2.3.1.41
   H+ + Malonyl-[acyl-carrier protein] + Palmitoyl-ACP (n-C16:0ACP) → 3-Oxooctadecanoyl-[acyl-carrier protein] + Acyl carrier protein + CO2  (cytosol)
   Genes: WP_022686911.1 or WP_022688051.1

29. 3-oxoacyl-[acyl-carrier-protein] reductase (n-C18:0) (3OAR180), EC 1.1.1.100
   3-Oxooctadecanoyl-[acyl-carrier protein] + H+ + Nicotinamide adenine dinucleotide phosphate - reduced ⇌ (R)-3-Hydroxyoctadecanoyl-[acyl-carrier protein] + Nicotinamide adenine dinucleotide phosphate  (cytosol)
   Genes: WP_022685261.1 or WP_022685510.1 or WP_022685555.1 or WP_022686608.1 or WP_022686913.1 or WP_022687414.1

30. 3-hydroxyacyl-[acyl-carrier-protein] dehydratase (n-C18:0) (3HAD180), EC 4.2.1.61
   (R)-3-Hydroxyoctadecanoyl-[acyl-carrier protein] → H2O + Trans-octadec-2-enoyl-[acyl-carrier protein]  (cytosol)
   Genes: WP_022686436.1

31. Enoyl-[acyl-carrier-protein] reductase (NADH) (n-C18:0) (EAR180x), EC 1.3.1.9
   H+ + Nicotinamide adenine dinucleotide - reduced + Trans-octadec-2-enoyl-[acyl-carrier protein] → Nicotinamide adenine dinucleotide + Octadecanoyl-ACP (n-C18:0ACP)  (cytosol)
   Genes: WP_022685230.1 or WP_022687528.1

32. Enoyl-[acyl-carrier-protein] reductase (NADPH) (n-C18:0) (EAR180y), EC 1.3.1.10
   H+ + Nicotinamide adenine dinucleotide phosphate - reduced + Trans-octadec-2-enoyl-[acyl-carrier protein] → Nicotinamide adenine dinucleotide phosphate + Octadecanoyl-ACP (n-C18:0ACP)  (cytosol)
   Genes: WP_022685230.1

33. Acyl-[acyl-carrier-protein] synthetase (n-C14:0) (AACPS1), EC 6.2.1.20
   Acyl carrier protein + ATP + Tetradecanoate (n-C14:0) → AMP + Myristoyl-ACP (n-C14:0ACP) + Diphosphate  (cytosol)
   Genes: WP_022686759.1

34. Acyl-[acyl-carrier-protein] synthetase  (n-C14:1) (AACPS2), EC 6.2.1.20
   Acyl carrier protein + ATP + Tetradecenoate (n-C14:1) → AMP + Diphosphate + Cis-tetradec-7-enoyl-[acyl-carrier protein] (n-C14:1)  (cytosol)
   Genes: WP_022686759.1

35. 3-oxoacyl-[acyl-carrier-protein] synthase (n-C16:1) (3OAS161), EC 2.3.1.41
   H+ + Malonyl-[acyl-carrier protein] + Cis-tetradec-7-enoyl-[acyl-carrier protein] (n-C14:1) → 3-oxo-cis-palm-9-eoyl-[acyl-carrier protein] + Acyl carrier protein + CO2  (cytosol)
   Genes: WP_022686911.1 or WP_022688051.1

36. 3-oxoacyl-[acyl-carrier-protein] reductase (n-C16:1) (3OAR161), EC 1.1.1.100
   3-oxo-cis-palm-9-eoyl-[acyl-carrier protein] + H+ + Nicotinamide adenine dinucleotide phosphate - reduced → (R)-3-hydroxy-cis-palm-9-eoyl-[acyl-carrier protein] + Nicotinamide adenine dinucleotide phosphate  (cytosol)
   Genes: WP_022685261.1 or WP_022685510.1 or WP_022685555.1 or WP_022686608.1 or WP_022686913.1 or WP_022687414.1

37. 3-hydroxyacyl-[acyl-carrier-protein] dehydratase (n-C16:1) (3HAD161), EC 4.2.1.61
   (R)-3-hydroxy-cis-palm-9-eoyl-[acyl-carrier protein] → H2O + Trans-3-cis-9-palmitoleoyl-[acyl-carrier protein]  (cytosol)
   Genes: WP_022686436.1

38. Enoyl-[acyl-carrier-protein] reductase (NADH) (n-C16:1) (EAR161x), EC 1.3.1.9
   H+ + Nicotinamide adenine dinucleotide - reduced + Trans-3-cis-9-palmitoleoyl-[acyl-carrier protein] → Cis-hexadec-9-enoyl-[acyl-carrier protein] (n-C16:1) + Nicotinamide adenine dinucleotide  (cytosol)
   Genes: WP_022685230.1 or WP_022687528.1

39. 3-oxoacyl-[acyl-carrier-protein] synthase (n-C18:1) (3OAS181), EC 2.3.1.179
   H+ + Cis-hexadec-9-enoyl-[acyl-carrier protein] (n-C16:1) + Malonyl-[acyl-carrier protein] → 3-oxo-cis-vacc-11-enoyl-[acyl-carrier protein] + Acyl carrier protein + CO2  (cytosol)
   Genes: WP_022686911.1 or WP_022688051.1

40. 3-oxoacyl-[acyl-carrier-protein] reductase (n-C18:1) (3OAR181), EC 1.1.1.100
   3-oxo-cis-vacc-11-enoyl-[acyl-carrier protein] + H+ + Nicotinamide adenine dinucleotide phosphate - reduced → (R)-3-hydroxy-cis-vacc-11-enoyl-[acyl-carrier protein] + Nicotinamide adenine dinucleotide phosphate  (cytosol)
   Genes: WP_022685261.1 or WP_022685510.1 or WP_022685555.1 or WP_022686608.1 or WP_022686913.1 or WP_022687414.1

41. 3-hydroxyacyl-[acyl-carrier-protein] dehydratase (n-C18:1) (3HAD181), EC 4.2.1.61
   (R)-3-hydroxy-cis-vacc-11-enoyl-[acyl-carrier protein] → H2O + Trans-3-cis-11-vacceoyl-[acyl-carrier protein]  (cytosol)
   Genes: WP_022686436.1

42. Enoyl-[acyl-carrier-protein] reductase (NADH) (n-C18:1) (EAR181x), EC 1.3.1.9
   H+ + Nicotinamide adenine dinucleotide - reduced + Trans-3-cis-11-vacceoyl-[acyl-carrier protein] → Nicotinamide adenine dinucleotide + Cis-octadec-11-enoyl-[acyl-carrier protein] (n-C18:1)  (cytosol)
   Genes: WP_022685230.1 or WP_022687528.1

43. Enoyl-[acyl-carrier-protein] reductase (NADPH) (n-C18:1) (EAR181y), EC 1.3.1.10
   H+ + Nicotinamide adenine dinucleotide phosphate - reduced + Trans-3-cis-11-vacceoyl-[acyl-carrier protein] → Nicotinamide adenine dinucleotide phosphate + Cis-octadec-11-enoyl-[acyl-carrier protein] (n-C18:1)  (cytosol)
   Genes: WP_022685230.1

44. Acyl-[acyl-carrier-protein] synthetase  (n-C16:0) (AACPS3), EC 6.2.1.20
   Acyl carrier protein + ATP + Hexadecanoate (n-C16:0) → AMP + Palmitoyl-ACP (n-C16:0ACP) + Diphosphate  (cytosol)
   Genes: WP_022686759.1

45. Acyl-[acyl-carrier-protein] synthetase  (n-C16:1) (AACPS4)
   Acyl carrier protein + ATP + Hexadecenoate (n-C16:1) → AMP + Cis-hexadec-9-enoyl-[acyl-carrier protein] (n-C16:1) + Diphosphate  (cytosol)
   Genes: WP_022686759.1

46. Acyl-[acyl-carrier-protein] synthetase  (n-C18:1) (AACPS5)
   Acyl carrier protein + ATP + Octadecenoate (n-C18:1) → AMP + Cis-octadec-11-enoyl-[acyl-carrier protein] (n-C18:1) + Diphosphate  (cytosol)
   Genes: WP_022686759.1

47. Acyl-[acyl-carrier-protein] synthetase  (n-C18:0) (AACPS6), EC 6.2.1.20
   Acyl carrier protein + ATP + Octadecanoate (n-C18:0) → AMP + Octadecanoyl-ACP (n-C18:0ACP) + Diphosphate  (cytosol)
   Genes: WP_022686759.1

48. Acyl-[acyl-carrier-protein] synthetase  (n-C12:0) (AACPS7), EC 6.2.1.
   Acyl carrier protein + ATP + Dodecanoate (n-C12:0) → AMP + Dodecanoyl-ACP (n-C12:0ACP) + Diphosphate  (cytosol)
   Genes: WP_022686759.1

49. Acyl-[acyl-carrier-protein] synthetase  (n-C10:0) (AACPS8), EC 6.2.1.20
   Acyl carrier protein + ATP + Decanoate (n-C10:0) → AMP + Decanoyl-ACP (n-C10:0ACP) + Diphosphate  (cytosol)
   Genes: WP_022686759.1

50. Acyl-[acyl-carrier-protein] synthetase  (n-C8:0) (AACPS9), EC 6.2.1.
   Acyl carrier protein + ATP + Octanoate (n-C8:0) → AMP + Octanoyl-ACP (n-C8:0ACP) + Diphosphate  (cytosol)
   Genes: WP_022686759.1

51. Enoyl-[acyl-carrier-protein] reductase (NADPH) (n-C16:1) (EAR161y), EC 1.3.1.10
   H+ + Nicotinamide adenine dinucleotide phosphate - reduced + Trans-3-cis-9-palmitoleoyl-[acyl-carrier protein] → Cis-hexadec-9-enoyl-[acyl-carrier protein] (n-C16:1) + Nicotinamide adenine dinucleotide phosphate  (cytosol)
   Genes: WP_022685230.1

52. Enoyl-[acyl-carrier-protein] reductase (NADPH) (n-C16:0) (EAR160y), EC 1.3.1.10
   H+ + Nicotinamide adenine dinucleotide phosphate - reduced + Trans-Hexadec-2-enoyl-[acyl-carrier protein] → Nicotinamide adenine dinucleotide phosphate + Palmitoyl-ACP (n-C16:0ACP)  (cytosol)
   Genes: WP_022685230.1

53. Enoyl-[acyl-carrier-protein] reductase (NADPH) (n-C14:0) (EAR140y), EC 2.3.1.86
   H+ + Nicotinamide adenine dinucleotide phosphate - reduced + Trans-Tetradec-2-enoyl-[acyl-carrier protein] → Myristoyl-ACP (n-C14:0ACP) + Nicotinamide adenine dinucleotide phosphate  (cytosol)
   Genes: WP_022685230.1

54. Enoyl-[acyl-carrier-protein] reductase (NADPH) (n-C12:0) (EAR120y), EC 2.3.1.86
   H+ + Nicotinamide adenine dinucleotide phosphate - reduced + Trans-Dodec-2-enoyl-[acyl-carrier protein] → Dodecanoyl-ACP (n-C12:0ACP) + Nicotinamide adenine dinucleotide phosphate  (cytosol)
   Genes: WP_022685230.1

55. Enoyl-[acyl-carrier-protein] reductase (NADPH) (n-C10:0) (EAR100y), EC 2.3.1.86
   H+ + Nicotinamide adenine dinucleotide phosphate - reduced + Trans-Dec-2-enoyl-[acyl-carrier protein] → Decanoyl-ACP (n-C10:0ACP) + Nicotinamide adenine dinucleotide phosphate  (cytosol)
   Genes: WP_022685230.1

56. Trans-2-decenoyl-ACP isomerase (T2DECAI)
   Trans-Dec-2-enoyl-[acyl-carrier protein] ⇌ Cis-dec-3-enoyl-[acyl-carrier protein] (n-C10:1)  (cytosol)

57. 3-oxoacyl-[acyl-carrier-protein] synthase (n-C12:1) (3OAS121), EC 2.3.1.41
   Cis-dec-3-enoyl-[acyl-carrier protein] (n-C10:1) + H+ + Malonyl-[acyl-carrier protein] → 3-oxo-cis-dodec-5-enoyl-[acyl-carrier protein] + Acyl carrier protein + CO2  (cytosol)
   Genes: WP_022686911.1 or WP_022688051.1

58. 3-oxoacyl-[acyl-carrier-protein] reductase (n-C12:1) (3OAR121), EC 1.1.1.100
   3-oxo-cis-dodec-5-enoyl-[acyl-carrier protein] + H+ + Nicotinamide adenine dinucleotide phosphate - reduced → (R)-3-hydroxy-cis-dodec-5-enoyl-[acyl-carrier protein] + Nicotinamide adenine dinucleotide phosphate  (cytosol)
   Genes: WP_022685261.1 or WP_022685510.1 or WP_022685555.1 or WP_022686608.1 or WP_022686913.1 or WP_022687414.1

59. 3-hydroxyacyl-[acyl-carrier-protein] dehydratase (n-C12:1) (3HAD121), EC 4.2.1.61
   (R)-3-hydroxy-cis-dodec-5-enoyl-[acyl-carrier protein] → H2O + Trans-3-cis-5-dodecenoyl-[acyl-carrier protein]  (cytosol)
   Genes: WP_022686436.1

60. Enoyl-[acyl-carrier-protein] reductase (NADH) (n-C12:1) (EAR121x), EC 1.3.1.9
   H+ + Nicotinamide adenine dinucleotide - reduced + Trans-3-cis-5-dodecenoyl-[acyl-carrier protein] → Cis-dodec-5-enoyl-[acyl-carrier protein] (n-C12:1) + Nicotinamide adenine dinucleotide  (cytosol)
   Genes: WP_022685230.1 or WP_022687528.1

61. 3-oxoacyl-[acyl-carrier-protein] synthase (n-C14:1) (3OAS141), EC 2.3.1.41
   Cis-dodec-5-enoyl-[acyl-carrier protein] (n-C12:1) + H+ + Malonyl-[acyl-carrier protein] → 3-oxo-cis-myristol-7-eoyl-[acyl-carrier protein] + Acyl carrier protein + CO2  (cytosol)
   Genes: WP_022686911.1 or WP_022688051.1

62. 3-oxoacyl-[acyl-carrier-protein] reductase (n-C14:1) (3OAR141), EC 1.1.1.100
   3-oxo-cis-myristol-7-eoyl-[acyl-carrier protein] + H+ + Nicotinamide adenine dinucleotide phosphate - reduced → (R)-3-hydroxy-cis-myristol-7-eoyl-[acyl-carrier protein] + Nicotinamide adenine dinucleotide phosphate  (cytosol)
   Genes: WP_022685261.1 or WP_022685510.1 or WP_022685555.1 or WP_022686608.1 or WP_022686913.1 or WP_022687414.1

63. 3-hydroxyacyl-[acyl-carrier-protein] dehydratase (n-C14:1) (3HAD141), EC 4.2.1.61
   (R)-3-hydroxy-cis-myristol-7-eoyl-[acyl-carrier protein] → H2O + Trans-3-cis-7-myristoleoyl-[acyl-carrier protein]  (cytosol)
   Genes: WP_022686436.1

64. Enoyl-[acyl-carrier-protein] reductase (NADH) (n-C14:1) (EAR141x), EC 1.3.1.9
   H+ + Nicotinamide adenine dinucleotide - reduced + Trans-3-cis-7-myristoleoyl-[acyl-carrier protein] → Nicotinamide adenine dinucleotide + Cis-tetradec-7-enoyl-[acyl-carrier protein] (n-C14:1)  (cytosol)
   Genes: WP_022685230.1 or WP_022687528.1

65. Enoyl-[acyl-carrier-protein] reductase (NADPH) (n-C14:1) (EAR141y), EC 1.3.1.10
   H+ + Nicotinamide adenine dinucleotide phosphate - reduced + Trans-3-cis-7-myristoleoyl-[acyl-carrier protein] → Nicotinamide adenine dinucleotide phosphate + Cis-tetradec-7-enoyl-[acyl-carrier protein] (n-C14:1)  (cytosol)
   Genes: WP_022685230.1

66. Enoyl-[acyl-carrier-protein] reductase (NADPH) (n-C12:1) (EAR121y), EC 1.3.1.10
   H+ + Nicotinamide adenine dinucleotide phosphate - reduced + Trans-3-cis-5-dodecenoyl-[acyl-carrier protein] → Cis-dodec-5-enoyl-[acyl-carrier protein] (n-C12:1) + Nicotinamide adenine dinucleotide phosphate  (cytosol)
   Genes: WP_022685230.1

67. Enoyl-[acyl-carrier-protein] reductase (NADPH) (n-C8:0) (EAR80y), EC 2.3.1.86
   H+ + Nicotinamide adenine dinucleotide phosphate - reduced + Trans-Oct-2-enoyl-[acyl-carrier protein] → Nicotinamide adenine dinucleotide phosphate + Octanoyl-ACP (n-C8:0ACP)  (cytosol)
   Genes: WP_022685230.1

68. Enoyl-[acyl-carrier-protein] reductase (NADPH) (n-C6:0) (EAR60y), EC 2.3.1.86
   H+ + Nicotinamide adenine dinucleotide phosphate - reduced + Trans-Hex-2-enoyl-[acyl-carrier protein] → Hexanoyl-ACP (n-C6:0ACP) + Nicotinamide adenine dinucleotide phosphate  (cytosol)
   Genes: WP_022685230.1

69. Enoyl-[acyl-carrier-protein] reductase (NADPH) (n-C4:0) (EAR40y), EC 2.3.1.86
   But-2-enoyl-[acyl-carrier protein] + H+ + Nicotinamide adenine dinucleotide phosphate - reduced → Butyryl-ACP (n-C4:0ACP) + Nicotinamide adenine dinucleotide phosphate  (cytosol)
   Genes: WP_022685230.1

70. D-alanine-D-alanine ligase (reversible) (ALAALAr), EC 6.3.2.4
   2 D-Alanine + ATP ⇌ ADP + D-Alanyl-D-alanine + H+ + Phosphate  (cytosol)
   Genes: WP_022687570.1

71. UDP-N-acetylmuramoyl-L-alanyl-D-glutamyl-meso-2,6-diaminopimeloyl-D-alanyl-D-alanine synthetase (UGMDDS), EC 6.3.2.10
   D-Alanyl-D-alanine + ATP + UDP-N-acetylmuramoyl-L-alanyl-D-gamma-glutamyl-meso-2,6-diaminopimelate → ADP + H+ + Phosphate + UDP-N-acetylmuramoyl-L-alanyl-D-glutamyl-meso-2,6-diaminopimeloyl-D-alanyl-D-alanine  (cytosol)
   Genes: WP_022687578.1

72. Phospho-N-acetylmuramoyl-pentapeptide-transferase (meso-2,6-diaminopimelate) (PAPPT3), EC 2.7.8.13
   Undecaprenyl phosphate + UDP-N-acetylmuramoyl-L-alanyl-D-glutamyl-meso-2,6-diaminopimeloyl-D-alanyl-D-alanine → Undecaprenyl-diphospho-N-acetylmuramoyl-L-alanyl-D-glutamyl-meso-2,6-diaminopimeloyl-D-alanyl-D-alanine + UMP  (cytosol)
   Genes: WP_022687577.1

73. UDP-N-acetylglucosamine-N-acetylmuramyl-(pentapeptide)pyrophosphoryl-undecaprenol N-acetylglucosamine transferase (UAGPT3), EC 2.4.1.227
   UDP-N-acetyl-D-glucosamine + Undecaprenyl-diphospho-N-acetylmuramoyl-L-alanyl-D-glutamyl-meso-2,6-diaminopimeloyl-D-alanyl-D-alanine → H+ + Undecaprenyl-diphospho-N-acetylmuramoyl-(N-acetylglucosamine)-L-ala-D-glu-meso-2,6-diaminopimeloyl-D-ala-D-ala + UDP  (cytosol)
   Genes: WP_022687574.1

74. Fatty-acid-CoA thioesterase (decanoate) (FACOAE100), EC 3.1.2.2
   Decanoyl-CoA (n-C10:0CoA) + H2O → Coenzyme A + Decanoate (n-C10:0) + H+  (cytosol)
   Genes: WP_022686100.1

75. Fatty-acid-CoA thioesterase (octanoate) (FACOAE80)
   H2O + Octanoyl-CoA (n-C8:0CoA) → Coenzyme A + H+ + Octanoate (n-C8:0)  (cytosol)
   Genes: WP_022686100.1

76. Fatty-acid-CoA ligase (dodecanoate transport via vectoral Co-A coupling) (FACOAL120t2pp)
   ATP [cytosol] + Coenzyme A [cytosol] + Dodecanoate (n-C12:0) [periplasm] + H+ [periplasm] → AMP [cytosol] + Dodecanoyl-CoA (n-C12:0CoA) [cytosol] + H+ [cytosol] + Diphosphate [cytosol]
   Genes: WP_022687520.1

77. Fatty-acid-CoA thioesterase (dodecanoate) (FACOAE120), EC 3.1.2.2
   Dodecanoyl-CoA (n-C12:0CoA) + H2O → Coenzyme A + Dodecanoate (n-C12:0) + H+  (cytosol)
   Genes: WP_022686100.1

78. Fatty-acid-CoA ligase (tetradecanoate transport via vectoral Co-A coupling) (FACOAL140t2pp)
   ATP [cytosol] + Coenzyme A [cytosol] + H+ [periplasm] + Tetradecanoate (n-C14:0) [periplasm] → AMP [cytosol] + H+ [cytosol] + Diphosphate [cytosol] + Tetradecanoyl-CoA (n-C14:0CoA) [cytosol]
   Genes: WP_022687520.1

79. Fatty-acid-CoA thioesterase (tetradecanoate) (FACOAE140), EC 3.1.2.2
   H2O + Tetradecanoyl-CoA (n-C14:0CoA) → Coenzyme A + H+ + Tetradecanoate (n-C14:0)  (cytosol)
   Genes: WP_022686100.1 or WP_022687087.1

80. Fatty-acid-CoA ligase (tetradecenoate transport via vectoral Co-A coupling) (FACOAL141t2pp)
   ATP [cytosol] + Coenzyme A [cytosol] + H+ [periplasm] + Tetradecenoate (n-C14:1) [periplasm] → AMP [cytosol] + H+ [cytosol] + Diphosphate [cytosol] + Tetradecenoyl-CoA (n-C14:1CoA) [cytosol]
   Genes: WP_022687520.1

81. Fatty-acid-CoA thioesterase (tetradecenoate) (FACOAE141)
   H2O + Tetradecenoyl-CoA (n-C14:1CoA) → Coenzyme A + H+ + Tetradecenoate (n-C14:1)  (cytosol)
   Genes: WP_022686100.1

82. Fatty-acid-CoA ligase (hexadecanoate transport via vectoral Co-A coupling) (FACOAL160t2pp)
   ATP [cytosol] + Coenzyme A [cytosol] + H+ [periplasm] + Hexadecanoate (n-C16:0) [periplasm] → AMP [cytosol] + H+ [cytosol] + Palmitoyl-CoA (n-C16:0CoA) [cytosol] + Diphosphate [cytosol]
   Genes: WP_022687520.1

83. Fatty-acid-CoA thioesterase (hexadecanoate) (FACOAE160), EC 3.1.2.22
   H2O + Palmitoyl-CoA (n-C16:0CoA) → Coenzyme A + H+ + Hexadecanoate (n-C16:0)  (cytosol)
   Genes: WP_022686100.1 or WP_022687087.1

84. Fatty-acid-CoA ligase (hexadecenoate transport via vectoral Co-A coupling) (FACOAL161t2pp)
   ATP [cytosol] + Coenzyme A [cytosol] + H+ [periplasm] + Hexadecenoate (n-C16:1) [periplasm] → AMP [cytosol] + H+ [cytosol] + Hexadecenoyl-CoA (n-C16:1CoA) [cytosol] + Diphosphate [cytosol]
   Genes: WP_022687520.1

85. Fatty-acid-CoA thioesterase (hexadecenoate) (FACOAE161)
   H2O + Hexadecenoyl-CoA (n-C16:1CoA) → Coenzyme A + H+ + Hexadecenoate (n-C16:1)  (cytosol)
   Genes: WP_022686100.1 or WP_022687087.1

86. Fatty-acid-CoA ligase (octadecanoate transport via vectoral Co-A coupling) (FACOAL180t2pp)
   ATP [cytosol] + Coenzyme A [cytosol] + H+ [periplasm] + Octadecanoate (n-C18:0) [periplasm] → AMP [cytosol] + H+ [cytosol] + Diphosphate [cytosol] + Stearoyl-CoA (n-C18:0CoA) [cytosol]
   Genes: WP_022687520.1

87. Fatty-acid-CoA thioesterase (octadecanoate) (FACOAE180), EC 3.1.2.2
   H2O + Stearoyl-CoA (n-C18:0CoA) → Coenzyme A + H+ + Octadecanoate (n-C18:0)  (cytosol)
   Genes: WP_022686100.1

88. Fatty-acid-CoA ligase (octadecenoate transport via vectoral Co-A coupling) (FACOAL181t2pp)
   ATP [cytosol] + Coenzyme A [cytosol] + H+ [periplasm] + Octadecenoate (n-C18:1) [periplasm] → AMP [cytosol] + H+ [cytosol] + Octadecenoyl-CoA (n-C18:1CoA) [cytosol] + Diphosphate [cytosol]
   Genes: WP_022687520.1

89. Fatty-acid-CoA thioesterase (octadecenoate) (FACOAE181)
   H2O + Octadecenoyl-CoA (n-C18:1CoA) → Coenzyme A + H+ + Octadecenoate (n-C18:1)  (cytosol)
   Genes: WP_022686100.1

90. Fatty-acid-CoA ligase (hexanoate transport via vectoral Co-A coupling) (FACOAL60t2pp)
   ATP [cytosol] + Coenzyme A [cytosol] + H+ [periplasm] + Hexanoate (n-C6:0) [periplasm] → AMP [cytosol] + H+ [cytosol] + Hexanoyl-CoA (n-C6:0CoA) [cytosol] + Diphosphate [cytosol]
   Genes: WP_022687520.1

91. Fatty-acid-CoA thioesterase (hexanoate) (FACOAE60)
   H2O + Hexanoyl-CoA (n-C6:0CoA) → Coenzyme A + H+ + Hexanoate (n-C6:0)  (cytosol)
   Genes: WP_022686100.1

92. Glucosamine-1-phosphate N-acetyltransferase (G1PACT), EC 2.3.1.157
   Acetyl-CoA + D-Glucosamine 1-phosphate → N-Acetyl-D-glucosamine 1-phosphate + Coenzyme A + H+  (cytosol)
   Genes: WP_022685635.1 or WP_022686736.1

93. UDP-N-acetylglucosamine diphosphorylase (UAGDP), EC 2.7.7.23
   N-Acetyl-D-glucosamine 1-phosphate + H+ + UTP → Diphosphate + UDP-N-acetyl-D-glucosamine  (cytosol)
   Genes: WP_022685635.1 or WP_022686736.1

94. UDP-N-acetylglucosamine 1-carboxyvinyltransferase (UAGCVT), EC 2.5.1.7
   Phosphoenolpyruvate + UDP-N-acetyl-D-glucosamine → Phosphate + UDP-N-acetyl-3-O-(1-carboxyvinyl)-D-glucosamine  (cytosol)
   Genes: WP_022687877.1

95. UDP-N-acetylenolpyruvoylglucosamine reductase (UAPGR), EC 1.3.1.98
   H+ + Nicotinamide adenine dinucleotide phosphate - reduced + UDP-N-acetyl-3-O-(1-carboxyvinyl)-D-glucosamine → Nicotinamide adenine dinucleotide phosphate + UDP-N-acetylmuramate  (cytosol)
   Genes: WP_043131351.1

96. UDP-N-acetylmuramoyl-L-alanine synthetase (UAMAS), EC 6.3.2.8
   L-Alanine + ATP + UDP-N-acetylmuramate → ADP + H+ + Phosphate + UDP-N-acetylmuramoyl-L-alanine  (cytosol)
   Genes: WP_022686258.1 or WP_022687573.1

97. UDP-N-acetylmuramoyl-L-alanyl-D-glutamate synthetase (UAMAGS), EC 6.3.2.9
   ATP + D-Glutamate + UDP-N-acetylmuramoyl-L-alanine → ADP + H+ + Phosphate + UDP-N-acetylmuramoyl-L-alanyl-D-glutamate  (cytosol)
   Genes: WP_022687576.1

98. UDP-N-acetylmuramoyl-L-alanyl-D-glutamyl-meso-2,6-diaminopimelate synthetase (UAAGDS), EC 6.3.2.13
   Meso-2,6-Diaminoheptanedioate + ATP + UDP-N-acetylmuramoyl-L-alanyl-D-glutamate → ADP + H+ + Phosphate + UDP-N-acetylmuramoyl-L-alanyl-D-gamma-glutamyl-meso-2,6-diaminopimelate  (cytosol)
   Genes: WP_028056986.1

99. Alpha-D-glucose cytidylyltransferase (G1PCTYT), EC 2.7.7.33
   CTP + D-Glucose 1-phosphate + H+ ⇌ Diphosphate + CDP-glucose  (cytosol)
   Genes: WP_022688121.1

100. CDP glucose 4 6 dehydratase (CDPGLC46DH), EC 4.2.1.45
   CDP-glucose → H2O + CDP-4-dehydro-6-deoxy-D-glucose  (cytosol)

101. CDP 4 dehydro 6 deoxyglucose reductase (CDP4D6DGLCRx)
   H+ + Nicotinamide adenine dinucleotide - reduced + CDP-4-dehydro-6-deoxy-D-glucose → H2O + Nicotinamide adenine dinucleotide + CDP-4-dehydro-3-6-dideoxy-D-glucose  (cytosol)

102. CDP abequose synthase (CDPABEQS)
   H+ + Nicotinamide adenine dinucleotide - reduced + CDP-4-dehydro-3-6-dideoxy-D-glucose → Nicotinamide adenine dinucleotide + CDP-abequose  (cytosol)

103. Glucose-1-phosphate thymidylyltransferase (G1PTT), EC 2.7.7.24
   DTTP + D-Glucose 1-phosphate + H+ → DTDPglucose + Diphosphate  (cytosol)
   Genes: WP_022688121.1 or WP_022688154.1

104. DTDPglucose 4,6-dehydratase (TDPGDH), EC 4.2.1.46
   DTDPglucose → DTDP-4-dehydro-6-deoxy-D-glucose + H2O  (cytosol)
   Genes: WP_022687006.1 or WP_022688152.1

105. DTDP-4-dehydrorhamnose 3,5-epimerase (TDPDRE), EC 5.1.3.13
   DTDP-4-dehydro-6-deoxy-D-glucose → DTDP-4-dehydro-6-deoxy-L-mannose  (cytosol)
   Genes: WP_022688123.1 or WP_028057132.1

106. DTDP-4-dehydrorhamnose reductase (TDPDRR), EC 1.1.1.133
   DTDP-4-dehydro-6-deoxy-L-mannose + H+ + Nicotinamide adenine dinucleotide phosphate - reduced → DTDP-L-rhamnose + Nicotinamide adenine dinucleotide phosphate  (cytosol)
   Genes: WP_022688153.1

107. UTP-glucose-1-phosphate uridylyltransferase (irreversible) (GALUi), EC 2.7.7.9
   D-Glucose 1-phosphate + H+ + UTP → Diphosphate + UDPglucose  (cytosol)
   Genes: WP_022686523.1

108. UDPglucose 6-dehydrogenase (UDPGD), EC 1.1.1.22
   H2O + 2 Nicotinamide adenine dinucleotide + UDPglucose → 3 H+ + 2 Nicotinamide adenine dinucleotide - reduced + UDP-D-glucuronate  (cytosol)
   Genes: WP_028056377.1

109. Glutamine-fructose-6-phosphate transaminase (GF6PTA), EC 2.6.1.16
   D-Fructose 6-phosphate + L-Glutamine → D-Glucosamine 6-phosphate + L-Glutamate  (cytosol)
   Genes: WP_022686735.1 or WP_022687300.1

110. Phosphoglucosamine mutase (PGAMT), EC 5.4.2.10
   D-Glucosamine 1-phosphate ⇌ D-Glucosamine 6-phosphate  (cytosol)
   Genes: WP_022686196.1

111. Glutamate racemase (GLUR), EC 5.1.1.3
   D-Glutamate ⇌ L-Glutamate  (cytosol)
   Genes: WP_022685105.1

112. Murein D,D-carboxypeptidase (murein5px4p) (periplasm) (MDDCP1ex), EC 3.4.16.4
   H2O + Two disacharide linked murein units, pentapeptide crosslinked tetrapeptide (A2pm->D-ala) (middle of chain) → D-Alanine + Two disacharide linked murein units, tetrapeptide corsslinked tetrapeptide (A2pm->D-ala) (middle of chain)  (extracellular space)
   Genes: WP_043130030.1

113. Murein D,D-carboxypeptidase (murein5px4px4p) (periplasm) (MDDCP2ex), EC 3.4.16.4
   H2O + Three disacharide linked murein units (pentapeptide crosslinked tetrapeptide (A2pm->D-ala) tetrapeptide corsslinked tetrapeptide (A2pm->D-ala)) (middle of chain) → D-Alanine + Three disacharide linked murein units (tetrapeptide crosslinked tetrapeptide (A2pm->D-ala) & tetrapeptide corsslinked tetrapeptide (A2pm->D-ala)) (middle of chain)  (extracellular space)
   Genes: WP_043130030.1

114. Murein D,D-carboxypeptidase (murein5p5p) (periplasm) (MDDCP3ex), EC 3.4.16.4
   H2O + Two linked disacharide pentapeptide murein units (uncrosslinked, middle of chain) → D-Alanine + Two linked disacharide pentapeptide and tetrapeptide murein units (uncrosslinked, middle of chain)  (extracellular space)
   Genes: WP_043130030.1

115. Murein D,D-carboxypeptidase (murein5p4p) (periplasm) (MDDCP4ex), EC 3.4.16.4
   H2O + Two linked disacharide pentapeptide and tetrapeptide murein units (uncrosslinked, middle of chain) → D-Alanine + Two linked disacharide tetrapeptide murein units (uncrosslinked, middle of chain)  (extracellular space)
   Genes: WP_043130030.1

116. Murein D,D-carboxypeptidase (murein5p3p) (periplasm) (MDDCP5ex), EC 3.4.16.4
   H2O + Two linked disacharide pentapeptide and tripeptide murein units (uncrosslinked, middle of chain) → D-Alanine + Two linked disacharide tetrapeptide and tripeptide murein units (uncrosslinked, middle of chain)  (extracellular space)
   Genes: WP_043130030.1

117. Myo-inositol 1-phosphatase (MI1PP), EC 3.1.3.25
   H2O + 1D-myo-Inositol 1-phosphate → Myo-Inositol + Phosphate  (cytosol)
   Genes: WP_022684904.1 or WP_022686087.1

118. O-antigen Acetyl-Transferase (OACT)
   Acetyl-CoA + Undecaprenyl diphosphate galactose-rhamnose-mannose-abequose → Coenzyme A + Undecaprenyl diphosphate galactose-rhamnose-mannose-abequose-acetyl  (cytosol)

119. Undecaprenyl-diphosphatase (UDCPDP)
   H2O + Undecaprenyl diphosphate → H+ + Phosphate + Undecaprenyl phosphate  (cytosol)
   Genes: WP_081645437.1

120. Undecaprenyl phosphate transport (external to cytoplasm) (UDCPPtexi)
   Undecaprenyl phosphate [extracellular space] → Undecaprenyl phosphate [cytosol]

121. GDP-mannose phyrophosphatase (GDPMNP), EC 3.6.1.21
   GDP-D-mannose + H2O → GMP + 2 H+ + D-Mannose 1-phosphate  (cytosol)

122. Mannose-1-phosphate guanylyltransferase (GDP) (MAN1PT2), EC 2.7.7.22
   GDP + H+ + D-Mannose 1-phosphate → GDP-D-mannose + Phosphate  (cytosol)
   Genes: WP_022688117.1 or WP_081645420.1

Genes: WP_022686436.1, WP_022685261.1, WP_022685510.1, WP_022685555.1, WP_022686608.1, WP_022686913.1, WP_022687414.1, WP_022686911.1, WP_022688051.1, WP_022686759.1, WP_022687570.1, WP_022685230.1, WP_022687528.1, WP_022686100.1, WP_022687087.1, WP_022687520.1, WP_022685635.1, WP_022686736.1, WP_022688121.1, WP_022688154.1, WP_022686523.1, WP_022686735.1, WP_022687300.1, WP_022685105.1, WP_022688117.1, WP_081645420.1, WP_043130030.1, WP_022684904.1, WP_022686087.1, WP_022687577.1, WP_022686196.1, WP_022688123.1, WP_028057132.1, WP_022688153.1, WP_022687006.1, WP_022688152.1, WP_028056986.1, WP_022687877.1, WP_022687574.1, WP_022687576.1, WP_022686258.1, WP_022687573.1, WP_043131351.1, WP_081645437.1, WP_028056377.1, WP_022687578.1